Bisphenol degradation in Kribbella flavida (strain DSM 17836 / JCM 10339 / NBRC 14399)
Subsystem of Path2Models BMID000000140666, a genome-scale metabolic model of Kribbella flavida (strain DSM 17836 / JCM 10339 / NBRC 14399). It holds 4 reactions and 1 gene.
The model assigns no subsystems; reactions are grouped by the KEGG pathway of their KEGG reaction, so a group may be only a fragment of its pathway. Arrows are two-way because the pipeline did not curate directions.

1. R06883, EC 1.14.-.-
   H2O + 1,2-bis(4-hydroxyphenyl)propan-2-ol + NAD(+) ⇌ H(+) + NADH(2-) + bisphenol A + dioxygen  (intracellular)
   Genes: Kfla_5546

2. R06888, EC 1.14.-.-
   H2O + 2,3-Bis(4-hydroxyphenyl)-1,2-propanediol + NAD(+) ⇌ H(+) + NADH(2-) + 2,2-bis(4-hydroxyphenyl)-1-propanol + dioxygen  (intracellular)
   Genes: Kfla_5546

3. R09102, EC 1.14.-.-
   Bis(4-hydroxyphenyl)methane ⇌ Bis(4-hydroxyphenyl)methanol  (intracellular)
   Genes: Kfla_5546

4. R09104, EC 1.14.-.-
   4,4'-Dihydroxybenzophenone ⇌ 4-Hydroxyphenyl-4-hydroxybenzoate  (intracellular)
   Genes: Kfla_5546